Erwinia_amylovora_CFBP1430_SEED_model (roschlec/phdproject): Peptidoglycan biosynthesis
Organism: Erwinia amylovora CFBP1430
7 reactions and 10 genes.
The model file names no subsystems; reactions are grouped by the subsystem or pathway that their identifiers have in BiGG, VMH, KEGG or MetaCyc, so a group may be only a fragment of its pathway.

reaction | equation | compartment | EC | gene rule | PMID
rxn02009_c0: UDP N acetylmuramoyl L alanyl D glutamate L lysine gamma ligase ADP forming | ATP + L-Lysine + UDP-N-acetylmuramoyl-L-alanyl-D-glutamate <=> ADP + Phosphate + H+ + UDP-N-acetylmuramoyl-L-alanyl-D-glutamyl-L-lysine | cytosol_0 | 6.3.2.7 | fig|665029.12.peg.635 or fig|665029.12.peg.4389 | -
rxn03901_c0: Undecaprenyl-diphosphate phosphohydrolase | H2O + Bactoprenyl diphosphate => Phosphate + 2 H+ + Undecaprenylphosphate | cytosol_0 | 3.6.1.27 | fig|665029.12.peg.4178 or fig|665029.12.peg.424 | -
rxn03903_c0: UDPMurAcoyl L Ala D gamma Glu L Lys D Ala D Ala undecaprenyl phosphate phospho N acetylmuramoyl pentapeptide transferase | Undecaprenylphosphate + UDPMurAc(oyl-L-Ala-D-gamma-Glu-L-Lys-D-Ala-D-Ala) <=> UMP + MurAc(oyl-L-Ala-D-gamma-Glu-L-Lys-D-Ala-D-Ala)-diphospho- undecaprenol | cytosol_0 | 2.7.8.13 | fig|665029.12.peg.6634 or fig|665029.12.peg.2880 | -
rxn03904_c0: UDP N acetylmuramoyl L alanyl gamma D glutamyl meso 2 6 diaminopimeloyl D alanyl D alanine undecaprenyl phosphate phospho N acetylmuramoyl pentapeptide transferase | Undecaprenylphosphate + UDP-N-acetylmuramoyl-L-alanyl-D-glutamyl-6-carboxy-L-lysyl-D-alanyl- D-alanine <=> UMP + Undecaprenyl-diphospho-N-acetylmuramoyl-L-alanyl-D-glutamyl-meso-2-6-diaminopimeloyl-D-alanyl-D-alanine | cytosol_0 | 2.7.8.13 | fig|665029.12.peg.6634 or fig|665029.12.peg.2880 | -
rxn03408_c0: UDP N acetyl D glucosamine undecaprenyl diphospho N acetylmuramoyl L alanyl gamma D glutamyl meso 2 6 diaminopimeloyl D alanyl D alanine 4 beta N acetylglucosaminlytransferase | UDP-N-acetylglucosamine + Undecaprenyl-diphospho-N-acetylmuramoyl-L-alanyl-D-glutamyl-meso-2-6-diaminopimeloyl-D-alanyl-D-alanine <=> UDP + Undecaprenyl-diphospho-N-acetylmuramoyl--N-acetylglucosamine-L-ala-D-glu-meso-2-6-diaminopimeloyl-D-ala-D-ala | cytosol_0 | 2.4.1.227 | fig|665029.12.peg.6631 or fig|665029.12.peg.2877 | -
rxn03933_c0: UDP N acetyl D glucosamine N acetyl alpha D muramyloyl L Ala gamma D Glu L Lys D Ala D Ala diphosphoundecaprenol 4 beta N acetylglucosaminlytransferase | UDP-N-acetylglucosamine + MurAc(oyl-L-Ala-D-gamma-Glu-L-Lys-D-Ala-D-Ala)-diphospho- undecaprenol <=> UDP + Undecaprenyl-diphospho-N-acetylmuramoyl-(N-acetylglucosamine)-L-alanyl-gamma-D-glutamyl-L-lysyl-D-alanyl-D-alanine | cytosol_0 | 2.4.1.227 | fig|665029.12.peg.6631 or fig|665029.12.peg.2877 | -
rxn03407_c0: Undecaprenyl diphospho N acetylmuramoyl N acetylglucosamine L alanyl gamma D glutamyl L lysyl D alanyl D alanine ammonia ligase ADP forming | ATP + NH3 + Undecaprenyl-diphospho-N-acetylmuramoyl-(N-acetylglucosamine)-L-alanyl-gamma-D-glutamyl-L-lysyl-D-alanyl-D-alanine => ADP + Phosphate + H+ + Undecaprenyl-diphospho-N-acetylmuramoyl-(N-acetylglucosamine)-L-alanyl-D-isoglutaminyl-L-lysyl-D-alanyl-D-alanine | cytosol_0 | 6.3.5.- | fig|665029.12.peg.3790 or fig|665029.12.peg.36 | -